One subsystem of Lactobacillus rhamnosus strain Pen (Tjmoutinho/Lactobacillus), a genome-scale metabolic model of Lacticaseibacillus rhamnosus: 3 reactions and 4 genes.
The model file names no subsystems; reactions are grouped by the subsystem or pathway that their identifiers have in BiGG, VMH, KEGG or MetaCyc, so a group may be only a fragment of its pathway.

1. galactarate hydro-lyase (5-dehydro-4-deoxy-D-glucarate-forming), EC 4.2.1.42
   D-Mucic acid -> H2O + 5-Dehydro-4-deoxy-D-glucarate  (cytosol)
   Genes: 47715_._277_._peg_._1112

2. L-ascorbate 6-phosphate lactonase, EC 3.1.1.-
   H2O + L-Ascorbate 6-phosphate -> 3-keto-L-gulonate-6-phosphate  (cytosol)
   Genes: 47715_._277_._peg_._2689 or 47715_._277_._peg_._357

3. rxn07493, EC 2.7.7.-, 2.7.7.69
   Phosphate + H+ + GDP-L-galactose <-> GDP + L-Galactose 1-phosphate  (cytosol)
   Genes: 47715_._277_._peg_._1747

Subsystem: Ascorbate and aldarate metabolism